Amino sugar and nucleotide sugar metabolism in Limosilactobacillus fermentum CECT 5716
Subsystem of Lactobacillus fermentum CECT 5716 (Tjmoutinho/Lactobacillus), a genome-scale metabolic model of Limosilactobacillus fermentum CECT 5716. It holds 8 reactions and 8 genes.
The model file names no subsystems; reactions are grouped by the subsystem or pathway that their identifiers have in BiGG, VMH, KEGG or MetaCyc, so a group may be only a fragment of its pathway.

1. UDP-N-acetylmuramate:NADP+ oxidoreductase (rxn02285_c), EC 1.1.1.158, 1.3.1.98
   NADP + UDP-MurNAc ⇌ NADPH + H+ + UDP-N-acetylglucosamine enolpyruvate  (cytosol)
   Genes: 712938_._3_._peg_._365

2. Phosphoenolpyruvate:UDP-N-acetyl-D-glucosamine 1-carboxyvinyl-transferase (rxn00461_c), EC 2.5.1.7
   UDP-N-acetylglucosamine + Phosphoenolpyruvate ⇌ Phosphate + UDP-N-acetylglucosamine enolpyruvate  (cytosol)
   Genes: 712938_._3_._peg_._142 or 712938_._3_._peg_._438 or 712938_._3_._peg_._439

3. Acetyl-CoA:D-glucosamine-1-phosphate N-acetyltransferase (rxn03638_c), EC 2.3.1.157
   Acetyl-CoA + D-Glucosamine1-phosphate → CoA + H+ + N-Acetyl-D-glucosamine1-phosphate  (cytosol)
   Genes: 712938_._3_._peg_._133 and 712938_._3_._peg_._133

4. UTP:N-acetyl-alpha-D-glucosamine-1-phosphate uridylyltransferase (rxn00293_c), EC 2.7.7.23
   UTP + N-Acetyl-D-glucosamine1-phosphate ⇌ PPi + UDP-N-acetylglucosamine  (cytosol)
   Genes: 712938_._3_._peg_._133 and 712938_._3_._peg_._133

5. UDP-N-acetyl-D-glucosamine 4-epimerase (rxn00295_c), EC 5.1.3.2, 5.1.3.7
   UDP-N-acetylglucosamine ⇌ UDP-N-acetyl-D-galactosamine  (cytosol)
   Genes: 712938_._3_._peg_._258

6. UDP-N-acetyl-D-glucosamine 2-epimerase (rxn00297_c), EC 5.1.3.14
   UDP-N-acetylglucosamine → UDP-N-acetyl-D-mannosamine  (cytosol)

7. ATP:D-galacturonate 1-phosphotransferase (rxn01455_c), EC 2.7.1.44
   ATP + D-Galacturonate ⇌ ADP + H+ + D-Galacturonate 1-phosphate  (cytosol)
   Genes: 712938_._3_._peg_._1583

8. D-Glucosamine 1-phosphate 1,6-phosphomutase (rxn01485_c), EC 5.4.2.10
   D-Glucosamine1-phosphate ⇌ D-Glucosamine phosphate  (cytosol)
   Genes: 712938_._3_._peg_._368